One subsystem of phaeogem Ectocarpus sp6 SP, a genome-scale metabolic model of Ectocarpus: 4 reactions and 26 genes.

- ATP + dTMP -> ADP + dTDP in the cytosol. ATP:dTMP phosphotransferase, encoded by (Ecto_sp6_S_contig46_12645_1) or (Ecto_sp6_S_contig19_5594_1).
- ATP + dTDP -> dTTP + ADP in the cytosol. nucleoside diphosphate kinase, encoded by (Ecto_sp6_S_contig7_16010_1) or (Ecto_sp6_S_contig28_8349_1) or (Ecto_sp6_S_contig16_4586_1) or (Ecto_sp6_S_contig13_2698_1) or (Ecto_sp6_S_contig28_8435_1) or (Ecto_sp6_S_contig129_2594_1) or (Ecto_sp6_S_contig110_1490_1) or (Ecto_sp6_S_contig399_11213_1) or (Ecto_sp6_S_contig38_10980_1) or (Ecto_sp6_S_contig1_346_1) or (Ecto_sp6_S_contig18_5243_1) or (Ecto_sp6_S_contig21_6665_1) or (Ecto_sp6_S_contig7_15932_1) or (Ecto_sp6_S_contig41_11929_1) or (Ecto_sp6_S_contig40_11766_1) or (Ecto_sp6_S_contig13_2728_1) or (Ecto_sp6_S_contig133_3026_1) or (Ecto_sp6_S_contig129_2593_1) or (Ecto_sp6_S_contig129_2593_1 and Ecto_sp6_S_contig40_11766_1) or (Ecto_sp6_S_contig13_2728_1 and Ecto_sp6_S_contig18_5243_1) or (Ecto_sp6_S_contig1_345_1) or (Ecto_sp6_S_contig15_4060_1) or (Ecto_sp6_S_contig105_983_1) or (Ecto_sp6_S_contig31_9544_1) or (Ecto_sp6_S_contig66_15509_1).
- ATP + dCMP -> ADP + dCDP in the cytosol. ATP:CMP phosphotransferase, encoded by (Ecto_sp6_S_contig9_18288_1) or (Ecto_sp6_S_contig15_4060_1) or (Ecto_sp6_S_contig16_4586_1) or (Ecto_sp6_S_contig31_9544_1) or (Ecto_sp6_S_contig110_1490_1) or (Ecto_sp6_S_contig21_6665_1) or (Ecto_sp6_S_contig16_4586_1 and Ecto_sp6_S_contig110_1490_1).
- ATP + dCDP -> ADP + dCTP in the cytosol. nucleoside diphosphate kinase, encoded by (Ecto_sp6_S_contig41_11929_1) or (Ecto_sp6_S_contig40_11766_1) or (Ecto_sp6_S_contig110_1490_1) or (Ecto_sp6_S_contig133_3026_1) or (Ecto_sp6_S_contig7_15932_1) or (Ecto_sp6_S_contig16_4586_1) or (Ecto_sp6_S_contig7_16010_1) or (Ecto_sp6_S_contig13_2698_1) or (Ecto_sp6_S_contig129_2594_1) or (Ecto_sp6_S_contig129_2593_1) or (Ecto_sp6_S_contig18_5243_1) or (Ecto_sp6_S_contig21_6665_1) or (Ecto_sp6_S_contig38_10980_1) or (Ecto_sp6_S_contig1_346_1) or (Ecto_sp6_S_contig28_8435_1) or (Ecto_sp6_S_contig28_8349_1) or (Ecto_sp6_S_contig13_2728_1) or (Ecto_sp6_S_contig1_345_1) or (Ecto_sp6_S_contig15_4060_1) or (Ecto_sp6_S_contig105_983_1) or (Ecto_sp6_S_contig129_2593_1 and Ecto_sp6_S_contig40_11766_1) or (Ecto_sp6_S_contig13_2728_1 and Ecto_sp6_S_contig18_5243_1) or (Ecto_sp6_S_contig31_9544_1) or (Ecto_sp6_S_contig66_15509_1) or (Ecto_sp6_S_contig399_11213_1).

Subsystem: pyrimidine deoxyribonucleotide phosphorylation